Glycerolipid metabolism in Lachnoanaerobaculum saburreum DSM 3986
Subsystem of 887325.3 (emmamglass/ProbioticsAndWomensHealth), a genome-scale metabolic model of Lachnoanaerobaculum saburreum DSM 3986. It holds 8 reactions and 10 genes.
The model file names no subsystems; reactions are grouped by the subsystem or pathway that their identifiers have in BiGG, VMH, KEGG or MetaCyc, so a group may be only a fragment of its pathway.
Gene identifiers with a prefix, such as lua:D4A81_01870, appear to be sequence matches in KEGG and can belong to other species.

- D-Glyceraldehyde + H2O + NAD -> Glycerate + NADH + 2 H+ in the cytosol. D-Glyceraldehyde:Nad+ Oxidoreductase (EC 1.2.1.3), encoded by lua:D4A81_01870 or lua:D4A81_05130.
- Phosphatidylglycerol + Diglucosyl-diacylglycerol <-> Glycerophosphoglycoglycerolipid + 1,2-Diacyl-sn-glycerol in the cytosol. Phosphatidylglycerol:Membrane-Derived-Oligosaccharide-D-Glucose Glycerophosphotransferase (EC 2.7.8.20), encoded by orn:DV701_17895.
- UDP-glucose + 1,2-Diacyl-sn-glycerol <-> Glcbeta1->3acyl2Gro + UDP in the cytosol. UDPglucose:1,2-diacylglycerol 3-D-glucosyltransferase (EC 2.4.1.157, 2.4.1.336), encoded by mpz:Marpi_0366.
- 2,3-Di-O-acyl-1-O-(6-O-alpha-D-galactosyl-beta-D-galactosyl)-D- glycerol + H2O <-> MGDG + alpha-D-Galactose in the cytosol. Digalactosyl-diacylglycerol galactohydrolase (EC 3.2.1.22), encoded by lua:D4A81_03700 or era:ERE_24710.
- Glyceride + H2O <-> Carboxylic acid + H+ + Glycerol in the cytosol. Monoacylglycerol Acylhydrolase (EC 3.1.1.23, 3.1.1.79), encoded by psyt:DSAG12_03505.
- Glycerol + NAD <-> NADH + H+ + Glycerone in the cytosol. Glycerol:Nad+ 2-Oxidoreductase (EC 1.1.1.6), encoded by lua:D4A81_10960.
- ATP + Glycerol <-> ADP + H+ + Glycerol-3-phosphate in the cytosol. ATP:glycerol 3-phosphotransferase (EC 2.7.1.30), encoded by lua:D4A81_11015.
- Glycerol-3-phosphate + H2O -> Glycerol + Phosphate in the cytosol. Sn-Glycerol-3-Phosphate Phosphohydrolase (EC 3.1.3.21), encoded by vpn:A21D_00453.